Glucosinolate biosynthesis in Escherichia coli (strain B / REL606)
Subsystem of Path2Models BMID000000140505, a genome-scale metabolic model of Escherichia coli (strain B / REL606). It holds 4 reactions and 5 genes.
The model assigns no subsystems; reactions are grouped by the KEGG pathway of their KEGG reaction, so a group may be only a fragment of its pathway. Arrows are two-way because the pipeline did not curate directions.

1. L-methionine:2-oxo-acid aminotransferase, EC 2.6.1.-, 2.6.1.88
   4-methylthio-2-oxobutanoate + an L-amino acid <-> a 2-oxocarboxylate + L-methionine zwitterion  (intracellular)

2. L-Valine:2-oxoglutarate aminotransferase, EC 2.6.1.42, 2.6.1.6
   3-methyl-2-oxobutanoate + L-glutamate <-> L-valine zwitterion + 2-oxoglutarate  (intracellular)
   Genes: ECB_03648 or ECB_02215 or ECB_03424 or MetaCyc_GCQD_3888_MONOMER

3. L-Isoleucine:2-oxoglutarate aminotransferase, EC 2.6.1.42, 2.6.1.67
   2-oxoglutarate + L-isoleucine zwitterion <-> (S)-3-methyl-2-oxovalerate + L-glutamate  (intracellular)
   Genes: ECB_03648 or MetaCyc_GCQD_3888_MONOMER

4. L-Leucine:2-oxoglutarate aminotransferase, EC 2.6.1.42, 2.6.1.6, 2.6.1.67
   4-methyl-2-oxopentanoate + L-glutamate <-> L-leucine zwitterion + 2-oxoglutarate  (intracellular)
   Genes: ECB_03648 or MetaCyc_GCQD_4187_MONOMER or MetaCyc_GCQD_3888_MONOMER